Miscellaneous in Actinobacillus pleuropneumoniae serovar 10 str D13039
Subsystem of AGORA2 Actinobacillus pleuropneumoniae serovar 10 str D13039, a genome-scale metabolic model of Actinobacillus pleuropneumoniae serovar 10 str D13039, version 2.01. It holds 12 reactions and 21 genes.

1. ADP:alpha-D-aldose-1-phosphate adenylyltransferase (AAPAT)
   ADP + beta-L-Aldose 1-phosphate <=> ADP-aldose + phosphate  (cytosol)
   Genes: WP_005613405.1

2. Alcohol Dehydrogenase (Methanol) (ALCD1), EC 1.1.1.244
   methanol + NAD+ <=> formaldehyde + H+ + NADH  (cytosol)
   Genes: WP_005611485.1

3. Amide hydrolase (AMDH)
   Amide + H2O <=> R total + Ammonium  (cytosol)
   Genes: APPSER10_RS05515 or argE

4. cyclic 2,3-diphosphoglycerate synthase (CSDPGS)
   2,3-bisphosphonato-D-glycerate(5-) + ATP + H+ <=> ADP + Cyclic 2,3-bisphospho-D-glycerate + phosphate  (cytosol)
   Genes: ispF or APPSER10_RS04155

5. D-Glyceraldehyde 3-phosphate phosphatase (GLYALDPP)
   L-arginine + Glyceraldehyde 3-phosphate <=> H+ + L-N2-(2-Carboxyethyl)arginine + phosphate  (cytosol)
   Genes: APPSER10_RS06615 or WP_005601833.1

6. Carboxylic Acid Dissociation (H2CO3D), EC 4.2.1.1
   CO2 + H2O <=> H+ + Bicarbonate  (cytosol)
   Genes: can or APPSER10_RS03635 or APPSER10_RS06025

7. Peptidylproline Cis-Trans-Isomerase (HMR_9492), EC 5.2.1.8
   Peptidylproline-(Omega=0) <=> Peptidylproline-(Omega=180)  (cytosol)
   Genes: WP_005600503.1 or DRF63_RS05505

8. alcohol:NAD+ oxidoreductase (OHNADOR)
   2-Hydroxymethylnaphthalene + NAD+ <=> 2-Naphthaldehyde + H+ + NADH  (cytosol)
   Genes: APPSER10_RS10155 or WP_005612049.1 or WP_012340841.1 or APPSER10_RS05125 or WP_005628486.1

9. alcohol:NAD+ oxidoreductase (OHOR)
   1-Hydroxymethylnaphthalene + NAD+ <=> 1-Naphthaldehyde + H+ + NADH  (cytosol)
   Genes: APPSER10_RS10155 or WP_012340841.1 or WP_005612049.1 or APPSER10_RS05125 or WP_005628486.1

10. primary_alcohol:NAD+ oxidoreductase (POHNADOR)
   Primary alcohol + NAD+ <=> Aldehyde + H+ + NADH  (cytosol)
   Genes: WP_005628486.1 or WP_005612049.1 or WP_012340841.1 or APPSER10_RS05125 or APPSER10_RS10155

11. Peroxidase (Multiple Substrates) (PRDX), EC 1.11.1.21, 1.11.1.6, 1.11.1.7
   Hydrogen peroxide + methanol => formaldehyde + 2 H2O  (cytosol)
   Genes: (APPSER10_RS05010 or WP_043995108.1) or WP_005620365.1

12. Secondary_alcohol:NAD+ oxidoreductase (SOHOR)
   Secondary alcohol + NAD+ <=> H+ + Ketone + NADH  (cytosol)
   Genes: APPSER10_RS10155 or WP_005628486.1 or WP_012340841.1 or WP_005612049.1 or APPSER10_RS05125